# Sulfur cycle - Corynebacterium pseudotuberculosis FRC41
KEGG pathway cpu01320
Organism: Corynebacterium pseudotuberculosis FRC41 (Prokaryotes > Bacteria > Actinomycetota > Corynebacterium)
Genes are placed on KEGG's reference pathway by orthology. The organism may not use every step.
Class: Pathway map

[Reactions]
Hydrogen sulfide => L-Cysteine. O-Acetyl-L-serine + Hydrogen sulfide <=> L-Cysteine + Acetate (R00897, EC 2.5.1.47). Catalysed by cysteine synthase: cysK (CPFRC_08580).

[Modules complete in this genome]
Cysteine biosynthesis, serine => cysteine (M00021)
